Path2Models BMID000000142170: Fatty acid degradation
Organism: Clostridium stercorarium subsp. stercorarium (strain ATCC 35414 / DSM 8532 / NCIMB 11754)
2 reactions and 3 genes.
The model assigns no subsystems; reactions are grouped by the KEGG pathway of their KEGG reaction, so a group may be only a fragment of its pathway. Arrows are two-way because the pipeline did not curate directions.

- H(+) + NADH(2-) + aldehyde <-> NAD(+) + a primary alcohol in the intracellular. primary_alcohol:NAD+ oxidoreductase (EC 1.1.1.1, 1.1.1.71), encoded by Cst_c18840. KEGG R00623, R07326.
- diphosphate(3-) + AMP + palmitoyl-CoA <-> palmitate + CoA + ATP in the intracellular. Palmitate:CoA ligase (AMP-forming) (EC 6.2.1.12, 6.2.1.3), encoded by Cst_c06290 or Cst_c10700. KEGG R01280.

Genes: Cst_c18840, Cst_c06290, Cst_c10700